One subsystem of AGORA 1.03 Fusobacterium russii ATCC 25533, a genome-scale metabolic model of Fusobacterium russii ATCC 25533: 5 reactions and 3 genes.

- 2 Acetyl-CoA <-> Acetoacetyl-CoA + Coenzyme A in the cytosol. Acetyl Coenzyme A C-Acetyltransferase (EC 2.3.1.9), encoded by g.31680.CDS.947 or g.31680.CDS.947.
- C-(3-Indolyl)-glycerol 3-phosphate + L-serine -> Glyceraldehyde 3-phosphate + Water + L-tryptophan in the cytosol. tryptophan synthase (indoleglycerol phosphate) (EC 4.2.1.20), encoded by g.31680.CDS.490.
- Water + L-tryptophan -> Indole + Ammonium + pyruvate in the cytosol. Tryptophanase (L-tryptophan) irreversible, encoded by g.31680.CDS.673.
- Indole + L-serine -> Water + L-tryptophan in the cytosol. tryptophan synthase (indole) (EC 4.2.1.122, 4.2.1.20), encoded by g.31680.CDS.490.
- C-(3-Indolyl)-glycerol 3-phosphate -> Glyceraldehyde 3-phosphate + Indole in the cytosol. tryptophan synthase (indoleglycerol phosphate) (EC 4.1.2.8, 4.2.1.20), encoded by g.31680.CDS.490.

Subsystem: Tryptophan metabolism